Path2Models BMID000000140473: Taurine and hypotaurine metabolism
Organism: Alicycliphilus denitrificans (strain JCM 14587 / BC)
5 reactions and 18 genes.
The model assigns no subsystems; reactions are grouped by the KEGG pathway of their KEGG reaction, so a group may be only a fragment of its pathway. Arrows are two-way because the pipeline did not curate directions.

1. L-glutamate:NAD+ oxidoreductase (deaminating), EC 1.4.1.2, 1.4.1.3, 1.4.1.4
   H2O + NAD(+) + L-glutamate <-> H(+) + NADH(2-) + NH4(+) + 2-oxoglutarate  (intracellular)
   Genes: Alide_0201 or Alide_1063 or Alide_0854 or Alide_0855 or Alide_0996 or Alide_1731

2. L-Alanine:NAD+ oxidoreductase (deaminating), EC 1.4.1.1
   H2O + L-alanine zwitterion + NAD(+) <-> H(+) + NADH(2-) + NH4(+) + pyruvate  (intracellular)
   Genes: Alide_3273

3. acetyl-CoA:phosphate acetyltransferase, EC 2.3.1.8
   CoA + acetyl phosphate(2-) <-> acetyl-CoA(4-) + phosphate  (intracellular)
   Genes: Alide_4068 or MetaCyc_GHGY_2879_MONOMER or MetaCyc_GHGY_4128_MONOMER

4. (5-L-glutamyl)-peptide:taurine 5-glutamyltransferase, EC 2.3.2.2
   taurine + (5-L-Glutamyl)-peptide <-> a peptide + 5-Glutamyl-taurine  (intracellular)
   Genes: Alide_1400 or Alide_3091 or Alide_3986 or Alide_4353

5. ATP:acetate phosphotransferase, EC 2.7.2.1, 2.7.2.15
   acetyl phosphate(2-) + ADP <-> acetate + ATP  (intracellular)
   Genes: Alide_2859 or Alide_4069 or MetaCyc_GHGY_4129_MONOMER or MetaCyc_GHGY_2897_MONOMER